Xylene degradation - Pseudomonas aeruginosa PA38182
KEGG pathway paeu00622
Organism: Pseudomonas aeruginosa PA38182 (Prokaryotes > Bacteria > other Gammaproteobacteria > Pseudomonas)
Derived from the reference map by orthology, which does not show that the pathway is active here.
Only part of this genome's gene assignments is listed here.
Class: Metabolism > Xenobiotics biodegradation and metabolism

[Benzoate degradation, benzoate => catechol / methylbenzoate => methylcatechol (module M00551, complete in this genome)]
Step 1: Benzoate => (1R,6S)-1,6-Dihydroxycyclohexa-2,4-diene-1-carboxylate. Benzoate + NADH + H+ + Oxygen <=> (1R,6S)-1,6-Dihydroxycyclohexa-2,4-diene-1-carboxylate + NAD+ (R05621, EC 1.14.12.10). Catalysed by benzoate/toluate 1,2-dioxygenase subunit alpha: xylX (BN889_02742); benzoate/toluate 1,2-dioxygenase subunit beta: xylY (BN889_02741); benzoate/toluate 1,2-dioxygenase reductase component: xylZ (BN889_02740).
Step 2: (1R,6S)-1,6-Dihydroxycyclohexa-2,4-diene-1-carboxylate => Catechol. (1R,6S)-1,6-Dihydroxycyclohexa-2,4-diene-1-carboxylate + NAD+ <=> Catechol + NADH + CO2 + H+ (R00813, EC 1.3.1.25). Catalysed by dihydroxycyclohexadiene carboxylate dehydrogenase: benD (BN889_02739).
Step 3: New starting compound: Toluate => cis-1,2-Dihydroxy-4-methylcyclohexa-3,5-diene-1-carboxylate. Toluate + Oxygen + NADH + H+ <=> cis-1,2-Dihydroxy-4-methylcyclohexa-3,5-diene-1-carboxylate + NAD+ (R05290, EC 1.14.12.-). Catalysed by benzoate/toluate 1,2-dioxygenase subunit alpha: xylX; benzoate/toluate 1,2-dioxygenase subunit beta: xylY; benzoate/toluate 1,2-dioxygenase reductase component: xylZ.
Step 4: cis-1,2-Dihydroxy-4-methylcyclohexa-3,5-diene-1-carboxylate => 4-Methylcatechol. cis-1,2-Dihydroxy-4-methylcyclohexa-3,5-diene-1-carboxylate + NAD+ <=> 4-Methylcatechol + CO2 + NADH + H+ (R05292, EC 1.3.1.67). Catalysed by dihydroxycyclohexadiene carboxylate dehydrogenase: benD.
Step 5: New starting compound: o-Toluate => 1,2-Dihydroxy-6-methylcyclohexa-3,5-dienecarboxylate. o-Toluate + Oxygen + NADH + H+ <=> 1,2-Dihydroxy-6-methylcyclohexa-3,5-dienecarboxylate + NAD+ (R05428, EC 1.14.12.-). Catalysed by benzoate/toluate 1,2-dioxygenase subunit alpha: xylX; benzoate/toluate 1,2-dioxygenase subunit beta: xylY; benzoate/toluate 1,2-dioxygenase reductase component: xylZ.
Step 6: 1,2-Dihydroxy-6-methylcyclohexa-3,5-dienecarboxylate => 2,3-Dihydroxytoluene. 1,2-Dihydroxy-6-methylcyclohexa-3,5-dienecarboxylate + NAD+ <=> 2,3-Dihydroxytoluene + NADH + CO2 + H+ (R05314, EC 1.3.1.68). Catalysed by dihydroxycyclohexadiene carboxylate dehydrogenase: benD.
Step 7: New starting compound: m-Methylbenzoate => 1,6-Dihydroxy-5-methylcyclohexa-2,4-dienecarboxylate. m-Methylbenzoate + NADH + Oxygen + H+ <=> 1,6-Dihydroxy-5-methylcyclohexa-2,4-dienecarboxylate + NAD+ (R05665, EC 1.14.12.-). Catalysed by benzoate/toluate 1,2-dioxygenase subunit alpha: xylX; benzoate/toluate 1,2-dioxygenase subunit beta: xylY; benzoate/toluate 1,2-dioxygenase reductase component: xylZ.
Step 8: 1,6-Dihydroxy-5-methylcyclohexa-2,4-dienecarboxylate => 2,3-Dihydroxytoluene. 1,6-Dihydroxy-5-methylcyclohexa-2,4-dienecarboxylate + NAD+ <=> 2,3-Dihydroxytoluene + CO2 + NADH + H+ (R05309, EC 1.3.1.-). Catalysed by dihydroxycyclohexadiene carboxylate dehydrogenase: benD.

[Further reactions]
- p-Cumate => cis-2,3-Dihydroxy-2,3-dihydro-p-cumate. p-Cumate + Oxygen + NADH + H+ <=> cis-2,3-Dihydroxy-2,3-dihydro-p-cumate + NAD+ (R05247, EC 1.14.12.25). Catalysed by p-cumate 2,3-dioxygenase subunit alpha: BN889_02279; p-cumate 2,3-dioxygenase subunit beta: BN889_02281.
- Toluate => cis-1,2-Dihydroxy-4-methylcyclohexa-3,5-diene-1-carboxylate. Toluate + Oxygen + NADPH + H+ <=> cis-1,2-Dihydroxy-4-methylcyclohexa-3,5-diene-1-carboxylate + NADP+ (R05291, EC 1.14.12.-). Catalysed by benzoate/toluate 1,2-dioxygenase subunit alpha: xylX; benzoate/toluate 1,2-dioxygenase subunit beta: xylY; benzoate/toluate 1,2-dioxygenase reductase component: xylZ.
- cis-1,2-Dihydroxy-4-methylcyclohexa-3,5-diene-1-carboxylate => 4-Methylcatechol. cis-1,2-Dihydroxy-4-methylcyclohexa-3,5-diene-1-carboxylate + NADP+ <=> 4-Methylcatechol + CO2 + NADPH + H+ (R05293, EC 1.3.1.67). Catalysed by dihydroxycyclohexadiene carboxylate dehydrogenase: benD.

[Modules complete in this genome]
- Benzoate degradation, benzoate => catechol / methylbenzoate => methylcatechol (M00551)
